Path2Models BMID000000142389: Glyoxylate and dicarboxylate metabolism
Organism: Arthrospira platensis (strain NIES-39 / IAM M-135)
21 reactions and 23 genes.
The model assigns no subsystems; reactions are grouped by the KEGG pathway of their KEGG reaction, so a group may be only a fragment of its pathway. Arrows are two-way because the pipeline did not curate directions.

1. isocitrate hydro-lyase (cis-aconitate-forming), EC 4.2.1.3
   H2O + cis-aconitate(3-) ⇌ isocitrate(3-)  (intracellular)
   Genes: NIES39_C03550

2. citrate hydro-lyase (cis-aconitate-forming), EC 4.2.1.3, 4.2.1.4
   H2O + cis-aconitate(3-) ⇌ citrate  (intracellular)
   Genes: NIES39_C03550

3. acetyl-CoA:oxaloacetate C-acetyltransferase (thioester-hydrolysing), EC 2.3.3.1, 2.3.3.3, 4.1.3.7
   H2O + acetyl-CoA(4-) + oxaloacetate ⇌ H(+) + CoA + citrate  (intracellular)
   Genes: NIES39_E02870

4. Acetyl-CoA:acetyl-CoA C-acetyltransferase, EC 2.3.1.16, 2.3.1.9
   CoA + acetoacetyl-CoA(4-) ⇌ 2 acetyl-CoA(4-)  (intracellular)
   Genes: NIES39_L00350

5. L-Glutamate:ammonia ligase (ADP-forming), EC 6.3.1.2
   H(+) + L-glutamine zwitterion + ADP + phosphate ⇌ NH4(+) + ATP + L-glutamate  (intracellular)
   Genes: NIES39_J00500 or NIES39_D07470 or NIES39_E00310

6. Formamide amidohydrolase, EC 3.5.1.49
   formamide + H2O ⇌ NH4(+) + formate  (intracellular)
   Genes: NIES39_F00670

7. N-Formyl-L-aspartate amidohydrolase, EC 3.5.1.15, 3.5.1.8
   H2O + N-formyl-L-aspartate(2-) ⇌ formate + L-aspartate(1-)  (intracellular)
   Genes: NIES39_O04520

8. N-Formyl-L-kynurenine amidohydrolase, EC 3.5.1.9
   H(+) + L-kynurenine zwitterion + formate ⇌ N-formyl-L-kynurenine zwitterion + H2O  (intracellular)
   Genes: NIES39_A01570

9. 10-Formyltetrahydrofolate amidohydrolase, EC 3.5.1.10
   H2O + 10-formyltetrahydrofolate(2-) ⇌ H(+) + formate + (6S)-5,6,7,8-tetrahydrofolate  (intracellular)
   Genes: NIES39_J01670

10. 5,10-Methylenetetrahydrofolate:glycine hydroxymethyltransferase, EC 2.1.2.1
   (6R)-5,10-methylenetetrahydrofolate + H2O + glycine ⇌ L-serine + (6S)-5,6,7,8-tetrahydrofolate  (intracellular)
   Genes: NIES39_L06330 or NIES39_R00160

11. L-Serine:glyoxylate aminotransferase, EC 2.6.1.45
   L-serine + glyoxylate ⇌ glycine + 3-hydroxypyruvate  (intracellular)
   Genes: NIES39_L06330

12. glycine synthase, EC 1.4.4.2, 1.8.1.4, 2.1.2.10
   glycine + (6S)-5,6,7,8-tetrahydrofolate + NAD(+) ⇌ NADH(2-) + CO(2) + NH4(+) + (6R)-5,10-methylenetetrahydrofolate  (intracellular)
   Genes: NIES39_D05880 or NIES39_R00160

13. (S)-malate:NAD+ oxidoreductase, EC 1.1.1.299, 1.1.1.37, 1.1.1.38
   H(+) + NADH(2-) + oxaloacetate ⇌ NAD(+) + (S)-malate  (intracellular)
   Genes: NIES39_M01090

14. Glycolate:NAD+ oxidoreductase, EC 1.1.1.26, 1.1.1.29, 1.1.1.79
   H(+) + NADH(2-) + glyoxylate ⇌ glycolate + NAD(+)  (intracellular)
   Genes: NIES39_Q02080 or NIES39_Q02090

15. Glycolate:oxygen 2-oxidoreductase, EC 1.1.3.-, 1.1.3.15
   hydrogen peroxide + glyoxylate ⇌ glycolate + dioxygen  (intracellular)
   Genes: NIES39_Q02080 or NIES39_Q02090

16. 2-Phosphoglycolate phosphohydrolase, EC 3.1.3.18
   H2O + 2-phosphonatoglycolate(3-) ⇌ glycolate + phosphate  (intracellular)
   Genes: NIES39_R00620 or NIES39_R01440

17. glycolate:NADP+ oxidoreductase, EC 1.1.1.26, 1.1.1.79
   H(+) + NADPH + glyoxylate ⇌ glycolate + NADP(+)  (intracellular)
   Genes: NIES39_Q02080 or NIES39_Q02090

18. glycolate:acceptor 2-oxidoreductase, EC 1.1.99.14
   AH2 + glyoxylate ⇌ glycolate + an oxidized electron acceptor  (intracellular)
   Genes: NIES39_Q02080 or NIES39_Q02090

19. D-Ribulose 1,5-bisphosphate oxygenase, EC 4.1.1.-, 4.1.1.39
   2 H(+) + 3-phospho-D-glycerate + 2-phosphonatoglycolate(3-) ⇌ D-ribulose 1,5-bisphosphate(4-) + dioxygen  (intracellular)
   Genes: NIES39_K02830 or NIES39_K02850 or NIES39_D01500

20. ATP:(R)-glycerate 3-phosphotransferase, EC 2.7.1.31
   H(+) + 3-phospho-D-glycerate + ADP ⇌ D-glycerate + ATP  (intracellular)
   Genes: NIES39_C02450

21. 4-hydroxy-2-oxoglutarate glyoxylate-lyase (pyruvate-forming), EC 4.1.1.3, 4.1.2.14, 4.1.3.16
   pyruvate + glyoxylate ⇌ 4-hydroxy-2-oxoglutarate(2-)  (intracellular)
   Genes: NIES39_G01090